Histidine Metabolism in Escherichia coli str. K-12 substr. MG1655
Subsystem of glycanaerobicNO3 (SBRG/MetPath), a genome-scale metabolic model of Escherichia coli str. K-12 substr. MG1655. It holds 10 reactions and 9 genes.

- ATP + Alpha-D-Ribose 5-phosphate <=> AMP + H+ + 5-Phospho-alpha-D-ribose 1-diphosphate in the cytosol. Phosphoribosylpyrophosphate synthetase (EC 2.7.6.1), encoded by prs.
- ATP + 5-Phospho-alpha-D-ribose 1-diphosphate => Diphosphate + 1-(5-Phosphoribosyl)-ATP in the cytosol. ATP phosphoribosyltransferase (EC 2.4.2.17), encoded by hisG.
- H2O + 1-(5-Phosphoribosyl)-ATP => H+ + Diphosphate + 1-(5-Phosphoribosyl)-AMP in the cytosol. Phosphoribosyl-ATP pyrophosphatase (EC 3.6.1.31), encoded by hisI.
- H2O + 1-(5-Phosphoribosyl)-AMP => 1-(5-Phosphoribosyl)-5-[(5-phosphoribosylamino)methylideneamino]imidazole-4-carboxamide in the cytosol. Phosphoribosyl-AMP cyclohydrolase (EC 3.5.4.19), encoded by hisI.
- 1-(5-Phosphoribosyl)-5-[(5-phosphoribosylamino)methylideneamino]imidazole-4-carboxamide <=> 5-[(5-phospho-1-deoxyribulos-1-ylamino)methylideneamino]-1-(5-phosphoribosyl)imidazole-4-carboxamide in the cytosol. 1-(5-phosphoribosyl)-5-[(5-phosphoribosylamino)methylideneamino)imidazole-4-carboxamide isomerase (EC 5.3.1.16), encoded by hisA.
- L-Glutamine + 5-[(5-phospho-1-deoxyribulos-1-ylamino)methylideneamino]-1-(5-phosphoribosyl)imidazole-4-carboxamide => 5-Amino-1-(5-Phospho-D-ribosyl)imidazole-4-carboxamide + D-erythro-1-(Imidazol-4-yl)glycerol 3-phosphate + L-Glutamate + H+ in the cytosol. Imidazole-glycerol-3-phosphate synthase (EC 2.4.2.-, 4.1.3.-, 4.3.2.), encoded by hisH and hisF.
- D-erythro-1-(Imidazol-4-yl)glycerol 3-phosphate => H2O + 3-(Imidazol-4-yl)-2-oxopropyl phosphate in the cytosol. Imidazoleglycerol-phosphate dehydratase (EC 4.2.1.19), encoded by hisB.
- L-Glutamate + 3-(Imidazol-4-yl)-2-oxopropyl phosphate => 2-Oxoglutarate + L-Histidinol phosphate in the cytosol. Histidinol-phosphate transaminase (EC 2.6.1.9), encoded by hisC.
- H2O + L-Histidinol phosphate => L-Histidinol + Phosphate in the cytosol. Histidinol-phosphatase (EC 3.1.3.15), encoded by hisB.
- H2O + L-Histidinol + 2 NAD+ => 3 H+ + L-Histidine + 2 NADH in the cytosol. Histidinol dehydrogenase (EC 1.1.1.23), encoded by hisD.